MetaCyc:L-arginine biosynthesis I (via L-ornithine) in Arabidopsis thaliana
Subsystem of Model Exported from COBRA Toolbox (emilpaulitz/PCM), a genome-scale metabolic model of Arabidopsis thaliana. It holds 4 reactions and 7 genes.

reaction | equation | compartment | EC | gene rule | PMID
CBP synthase | H2O, water + 2 Adenosine 5-triphosphate + Glutamine + Bicarbonate => 2 Adenosine 5-diphosphate + Orthophosphate + Glutamate + 2 H+, proton + Carbamoyl phosphate | chloroplast | 6.3.5.5 | lcl_NC_015443.3_prot_XP_004241264.3_2746 and CARA | -
2-(Nomega-L-arginino)succinate arginine-lyase (fumarate-forming) | N-(L-Arginino)succinate <=> L-Arginine + 2 H+, proton + Fumarate | chloroplast | 4.3.2.1 | AS or lcl_NC_015441.3_prot_NP_001316165.1_2324 | -
Carbamoyl-phosphate:L-ornithine carbamoyltransferase | L-Ornithine + Carbamoyl phosphate <=> Orthophosphate + L-Citrulline | chloroplast | 2.1.3.3 | LOC101246902 or OTC | -
L-Citrulline:L-aspartate ligase (AMP-forming) | Adenosine 5-triphosphate + Aspartate + L-Citrulline => Diphosphate, Pyrophosphate + Adenosine 5-monophosphate + N-(L-Arginino)succinate | chloroplast | 6.3.4.5 | ASS | -

Genes: AS, lcl_NC_015441.3_prot_NP_001316165.1_2324, LOC101246902, OTC, ASS, lcl_NC_015443.3_prot_XP_004241264.3_2746, CARA